One subsystem of AGORA 1.03 Lachnospira multipara ATCC 19207, a genome-scale metabolic model of Lachnospira multipara ATCC 19207: 10 reactions and 9 genes.

1. Amylomaltase (maltotriose), EC 2.4.1.25
   Maltose + maltotriose -> D-glucose + Maltotetraose  (cytosol)
   Genes: g.209041.CDS.1994

2. Amylomaltase (maltotetraose), EC 2.4.1.25
   Maltose + Maltotetraose -> D-glucose + maltopentaose  (cytosol)
   Genes: g.209041.CDS.1994

3. Amylomaltase (maltopentaose), EC 2.4.1.25
   Maltose + maltopentaose -> D-glucose + Maltohexaose  (cytosol)
   Genes: g.209041.CDS.1994

4. Amylomaltase (maltohexaose), EC 2.4.1.25
   Maltose + Maltohexaose -> D-glucose + maltoheptaose  (cytosol)
   Genes: g.209041.CDS.1994

5. beta-fructofuranosidase, EC 3.2.1.26
   H2O + Sucrose 6-phosphate -> D-Fructose + D-Glucose 6-phosphate  (cytosol)

6. glycogen synthase (ADPGlc), EC 2.4.1.21
   ADP alpha-D-glucoside(2-) -> ADP + Glycogen + H+  (cytosol)
   Genes: g.209041.CDS.476

7. glycogen phosphorylase
   Glycogen + phosphate -> D-Glucose 1-phosphate  (cytosol)
   Genes: g.209041.CDS.1782

8. 3 phospho D glyceroyl phosphate alpha D glucose 1 phosphate 6 phosphotransferase
   3-Phospho-D-glyceroyl phosphate + D-Glucose 1-phosphate <-> 3-Phospho-D-glycerate + Alpha-D-Glucose 1,6-bisphosphate  (cytosol)
   Genes: g.209041.CDS.1105 or g.209041.CDS.1909 or g.209041.CDS.1411 or g.209041.CDS.1908

9. Alpha-Glucosidase, EC 3.2.1.20
   H2O + Maltose -> 2 D-glucose  (cytosol)
   Genes: g.209041.CDS.1416

10. maltose O-acetyltransferase, EC 2.3.1.79
   Acetyl-CoA + Maltose <-> Acetyl-maltose + CoA  (cytosol)
   Genes: g.209041.CDS.567

Genes: g.209041.CDS.1994, g.209041.CDS.1105, g.209041.CDS.1909, g.209041.CDS.1411, g.209041.CDS.1908, g.209041.CDS.1782, g.209041.CDS.476, g.209041.CDS.1416, g.209041.CDS.567

Subsystem: Starch and sucrose metabolism